Tyrosine, Tryptophan, and Phenylalanine Metabolism in Escherichia coli str. K-12 substr. MG1655
Subsystem of Model Exported from COBRA Toolbox (cnapy-org/CNApy-projects), a genome-scale metabolic model of Escherichia coli str. K-12 substr. MG1655. It holds 18 reactions and 22 genes.
The model file names no subsystems; reactions are grouped by the subsystem or pathway that their identifiers have in BiGG, VMH, KEGG or MetaCyc, so a group may be only a fragment of its pathway.

1. Tryptophanase (L-tryptophan) (TRPAS2), EC 4.1.99.1
   L-Tryptophan + H2O ⇌ Ammonium + Indole + Pyruvate  (cytoplasm)
   Genes: tnaA [b3708]
   Rhea 19556, 19553; KEGG R00673; MetaNetX MNXR104941

2. 3-deoxy-D-arabino-heptulosonate 7-phosphate synthetase (DDPA), EC 2.5.1.54
   Phosphoenolpyruvate + D-Erythrose 4-phosphate + H2O → Phosphate + 2-Dehydro-3-deoxy-D-arabino-heptonate 7-phosphate  (cytoplasm)
   Genes: aroF [b2601] or aroG [b0754] or aroH [b1704]
   Rhea 14718, 14719; KEGG R01826; MetaNetX MNXR97218

3. 3-dehydroquinate synthase (DHQS), EC 4.2.3.4
   2-Dehydro-3-deoxy-D-arabino-heptonate 7-phosphate → Phosphate + 3-Dehydroquinate  (cytoplasm)
   Genes: aroB [b3389]
   Rhea 21968, 21970; KEGG R03083; MetaNetX MNXR97447

4. 3-dehydroquinate dehydratase, irreversible (DHQTi), EC 4.2.1.10
   3-Dehydroquinate → 3-Dehydroshikimate + H2O  (cytoplasm)
   Genes: aroD [b1693]
   Rhea 21099, 21097; KEGG R03084; MetaNetX MNXR97449

5. Shikimate dehydrogenase (SHK3Dr), EC 1.1.1.25, 1.1.1.282
   H+ + 3-Dehydroshikimate + NADPH ⇌ Shikimate + NADP+  (cytoplasm)
   Genes: aroE [b3281] or ydiB [b1692]
   Rhea 17739, 17738; KEGG R02413; MetaNetX MNXR104378

6. Shikimate kinase (SHKK), EC 2.7.1.71
   Shikimate + ATP → H+ + ADP + Shikimate 5-phosphate  (cytoplasm)
   Genes: aroK [b3390] or aroL [b0388]
   Rhea 13121, 13122; KEGG R02412; MetaNetX MNXR104379

7. 3-phosphoshikimate 1-carboxyvinyltransferase (PSCVT), EC 2.5.1.19
   Phosphoenolpyruvate + Shikimate 5-phosphate ⇌ Phosphate + 5-O-(1-Carboxyvinyl)-3-phosphoshikimate  (cytoplasm)
   Genes: aroA [b0908]
   Rhea 21259, 21257; KEGG R03460; MetaNetX MNXR103226

8. Chorismate synthase (CHORS), EC 4.2.3.5
   5-O-(1-Carboxyvinyl)-3-phosphoshikimate → Phosphate + Chorismate  (cytoplasm)
   Genes: aroC [b2329]
   Rhea 21020, 21023; KEGG R01714; MetaNetX MNXR96709

9. Anthranilate synthase (ANS), EC 4.1.3.27
   Chorismate + L-Glutamine → H+ + L-Glutamate + Anthranilate + Pyruvate  (cytoplasm)
   Genes: trpD [b1263] and trpE [b1264]
   Rhea 21734, 21733; KEGG R00986; MetaNetX MNXR95843

10. Anthranilate phosphoribosyltransferase (ANPRT), EC 2.4.2.18
   Anthranilate + 5-Phospho-alpha-D-ribose 1-diphosphate → N-(5-Phospho-D-ribosyl)anthranilate + Diphosphate  (cytoplasm)
   Genes: trpD [b1263]
   Rhea 11771, 11770; KEGG R01073; MetaNetX MNXR95842

11. Phosphoribosylanthranilate isomerase (irreversible) (PRAIi), EC 5.3.1.24
   N-(5-Phospho-D-ribosyl)anthranilate → 1-(2-Carboxyphenylamino)-1-deoxy-D-ribulose 5-phosphate  (cytoplasm)
   Genes: trpC [b1262]
   Rhea 21543, 21542; KEGG R03509; MetaNetX MNXR103156

12. Indole-3-glycerol-phosphate synthase (IGPS), EC 4.1.1.48
   H+ + 1-(2-Carboxyphenylamino)-1-deoxy-D-ribulose 5-phosphate → C'-(3-Indolyl)-glycerol 3-phosphate + H2O + CO2  (cytoplasm)
   Genes: trpC [b1262]
   Rhea 23476, 23479; KEGG R03508; MetaNetX MNXR100814

13. Tryptophan synthase (indoleglycerol phosphate) (TRPS3), EC 4.1.2.8, 4.2.1.20
   C'-(3-Indolyl)-glycerol 3-phosphate → Glyceraldehyde 3-phosphate + Indole  (cytoplasm)
   Genes: trpA [b1260] and trpB [b1261]
   Rhea 14082, 14081; KEGG R02340; MetaNetX MNXR99889

14. Phenylalanine transaminase (PHETA1), EC 2.6.1.57, 2.6.1.5, 2.6.1.9, 2.6.1.1
   2-Oxoglutarate + L-Phenylalanine ⇌ Phenylpyruvate + L-Glutamate  (cytoplasm)
   Genes: tyrB [b4054] or aspC [b0928] or ilvE [b3770]
   Rhea 25153, 25155; KEGG R00694; MetaNetX MNXR126234

15. Tyrosine transaminase (TYRTA), EC 2.6.1.57, 2.6.1.5, 2.6.1.9, 2.6.1.1
   2-Oxoglutarate + L-Tyrosine ⇌ 3-(4-Hydroxyphenyl)pyruvate + L-Glutamate  (cytoplasm)
   Genes: tyrB [b4054] or aspC [b0928] or ilvE [b3770]
   Rhea 15094, 15096; KEGG R00734; MetaNetX MNXR105000

16. Chorismate mutase (CHORM), EC 5.4.99.5
   Chorismate → Prephenate  (cytoplasm)
   Genes: pheA [b2599] or tyrA [b2600]
   Rhea 13897, 13899; KEGG R01715; MetaNetX MNXR96708

17. Prephenate dehydratase (PPNDH), EC 4.2.1.91, 4.2.1.51
   H+ + Prephenate → Phenylpyruvate + H2O + CO2  (cytoplasm)
   Genes: pheA [b2599]
   Rhea 21648, 21649; KEGG R01373; MetaNetX MNXR126086

18. Prephenate dehydrogenase (PPND), EC 1.3.1.12
   NAD+ + Prephenate → 3-(4-Hydroxyphenyl)pyruvate + NADH + CO2  (cytoplasm)
   Genes: tyrA [b2600]
   Rhea 13872, 13870; KEGG R01728; MetaNetX MNXR103121